SRR9274953.asm1 (Gibbons-Lab/2021_microbiome_course_data): Pyruvate metabolism
Organism: an organism or community that the file does not name
13 reactions and 19 genes.
The model file names no subsystems; reactions are grouped by the subsystem or pathway that their identifiers have in BiGG, VMH, KEGG or MetaCyc, so a group may be only a fragment of its pathway.

- Acetate + ATP <=> Acetyl phosphate + ADP in the cytosol. Acetate kinase (EC 2.7.2.1, 2.7.2.15), encoded by k141_1104_6 or k141_473_125.
- Acetyl-CoA + Phosphate <=> Acetyl phosphate + CoA in the cytosol. Phosphotransacetylase (EC 2.3.1.8), encoded by k141_1104_7.
- L-Lactaldehyde + NAD+ <=> H+ + Methylglyoxal + NADH in the cytosol. Alcohol dehydrogenase (L-lactaldehyde) (EC 1.1.1.21, 1.1.1.6, 1.1.1.78), encoded by k141_473_133.
- H2O + Methylglyoxal + NAD+ => 2 H+ + NADH + Pyruvate in the cytosol. PANO, encoded by k141_473_145.
- D-Lactate + NAD+ <=> H+ + NADH + Pyruvate in the cytosol. D-lactate dehydrogenase (EC 1.1.1.28), encoded by k141_554_1 or k141_990_2.
- CoA + Pyruvate => Acetyl-CoA + Formate in the cytosol. Pyruvate formate lyase (EC 2.3.1.54), encoded by k141_756_13 or (k141_756_13 and k141_756_14).
- Acetaldehyde + CoA + NAD+ <=> Acetyl-CoA + H+ + NADH in the cytosol. Acetaldehyde dehydrogenase (acetylating) (EC 1.2.1.10), encoded by k141_855_20 or k141_935_39.
- H+ + O2 + Phosphate + Pyruvate => Acetyl phosphate + CO2 + Hydrogen peroxide in the cytosol. Pyruvate oxidase, encoded by k141_581_1.
- Acetol cytosol + H+ + NADPH => (S)-Propane-1,2-diol + NADP+ in the cytosol. Aldose reductase (acetol), encoded by k141_220_1 or k141_935_39.
- L-Lactate <=> D-Lactate in the cytosol. Lactate racemase (EC 5.1.2.1), encoded by k141_220_17.
- ATP [cytosol] + H2O [cytosol] + Sodium [cytosol] => ADP [cytosol] + H+ [cytosol] + Sodium [extracellular space] + Phosphate [cytosol]. Sodium transport out via ABC system (EC 3.6.3.15, 3.6.3.7), encoded by k141_298_48.
- Acetaldehyde + H+ + NADH <=> Ethanol + NAD+ in the cytosol. Alcohol dehydrogenase  reverse rxn  acetaldehyde   ethanol (EC 1.1.1.1, 1.1.1.71), encoded by k141_298_44 or k141_473_110 or k141_97_1.
- Ethanol + NAD+ <=> Acetaldehyde + H+ + NADH in the cytosol. Alcohol dehydrogenase (ethanol) (EC 1.1.1.1, 1.1.1.71), encoded by k141_298_44 or k141_298_75 or k141_473_110 or k141_855_20 or k141_935_39.

Genes: k141_855_20, k141_935_39, k141_1104_6, k141_473_125, k141_473_133, k141_298_44, k141_473_110, k141_97_1, k141_298_75, k141_220_1, k141_554_1, k141_990_2, k141_220_17, k141_298_48, k141_473_145, k141_756_13, k141_756_14, k141_1104_7, k141_581_1